Alanine, aspartate and glutamate metabolism in Bilophila wadsworthia ATCC 49260
Subsystem of . (ModelSEED/MicrobiomeNotebooks), a genome-scale metabolic model of Bilophila wadsworthia ATCC 49260. It holds 16 reactions and 32 genes.
The model file names no subsystems; reactions are grouped by the subsystem or pathway that their identifiers have in BiGG, VMH, KEGG or MetaCyc, so a group may be only a fragment of its pathway.

reaction | equation | compartment | EC | gene rule | PMID
Carbon-dioxide:ammonia ligase (ADP-forming,carbamate-phosphorylating) | H2O + 2 ATP + CO2 + NH3 => 2 ADP + Phosphate + 3 H+ + Carbamoylphosphate | cytosol | 6.3.4.16, 6.3.4.16- | MLHPCA_11980 | -
L-Alanine:NAD+ oxidoreductase (deaminating) | H2O + NAD + L-Alanine <=> NADH + NH3 + Pyruvate + H+ | cytosol | 1.4.1.1 | MLHPCA_17740 | -
(S)-1-pyrroline-5-carboxylate:NADP+ oxidoreductase | 2 H2O + NADP + 1-Pyrroline-5-carboxylate <=> NADPH + L-Glutamate + H+ | cytosol | 1.5.1.12 | MLHPCA_19860 | -
L-glutamine:D-fructose-6-phosphate isomerase (deaminating) | L-Glutamine + D-fructose-6-phosphate <=> L-Glutamate + D-Glucosamine phosphate | cytosol | 2.6.1.16 | MLHPCA_02960 | -
L-Glutamate:ammonia ligase (ADP-forming) | ATP + NH3 + L-Glutamate => ADP + Phosphate + L-Glutamine + H+ | cytosol | 6.3.1.2 | MLHPCA_01845 or MLHPCA_08565 or MLHPCA_01845 or MLHPCA_08565 | -
L-Glutamine amidohydrolase | H2O + L-Glutamine => NH3 + L-Glutamate | cytosol | 3.5.1.2, 3.5.1.38, 6.3.5.4 | MLHPCA_15620 and MLHPCA_12045 and MLHPCA_04955 | -
L-Glutamate:NADP+ oxidoreductase (deaminating) | H2O + NADP + L-Glutamate <=> NADPH + NH3 + 2-Oxoglutarate + H+ | cytosol | 1.4.1.3, 1.4.1.4 | MLHPCA_08205 or MLHPCA_05475 or MLHPCA_05785 or MLHPCA_17610 or MLHPCA_05790 or MLHPCA_16825 or MLHPCA_16835 | -
L-Aspartate:2-oxoglutarate aminotransferase | 2-Oxoglutarate + L-Aspartate <=> L-Glutamate + Oxaloacetate | cytosol | 2.6.1.1 | MLHPCA_03190 or MLHPCA_06170 or MLHPCA_07690 or MLHPCA_14280 or MLHPCA_15410 or MLHPCA_18795 or MLHPCA_07690 | -
L-Glutamate:NADP+ oxidoreductase (transaminating) | NADP + 2 L-Glutamate <=> NADPH + 2-Oxoglutarate + L-Glutamine + H+ | cytosol | 1.4.1.13 | (MLHPCA_05475 or MLHPCA_05785 or MLHPCA_17610) and (MLHPCA_05790 or MLHPCA_16825 or MLHPCA_16835) | -
L-Aspartic acid:oxygen oxidoreductase (deaminating) | H2O + O2 + L-Aspartate => NH3 + H2O2 + Oxaloacetate | cytosol | 1.4.3.16, 1.4.3.2 | MLHPCA_07805 | -
2-(Nomega-L-arginino)succinate arginine-lyase (fumarate-forming) | L-Argininosuccinate <=> L-Arginine + Fumarate | cytosol | 4.3.2.1 | MLHPCA_15735 | -
L-Aspartate ammonia-lyase | L-Aspartate <=> NH3 + Fumarate | cytosol | 3.5.1.38, 4.3.1.1 | MLHPCA_07870 or MLHPCA_10530 or MLHPCA_10535 | -
aspartate racemase | L-Aspartate <=> D-Aspartate | cytosol | 5.1.1.13 | MLHPCA_00900 or MLHPCA_01260 or MLHPCA_18395 | -
L-Citrulline:L-aspartate ligase (AMP-forming) | ATP + L-Aspartate + Citrulline => PPi + AMP + 2 H+ + L-Argininosuccinate | cytosol | 6.3.4.5 | MLHPCA_15730 | -
L-Asparagine amidohydrolase | H2O + L-Asparagine => NH3 + L-Aspartate | cytosol | 3.5.1.1, 3.5.1.38 | MLHPCA_05070 | -
L-Aspartate:ammonia ligase (AMP-forming) | ATP + NH3 + L-Aspartate => PPi + AMP + 2 H+ + L-Asparagine | cytosol | 6.3.1.1, 6.3.5.4 | - | -

Genes: MLHPCA_07805, MLHPCA_15735, MLHPCA_02960, MLHPCA_00900, MLHPCA_01260, MLHPCA_18395, MLHPCA_01845, MLHPCA_08565, MLHPCA_11980, MLHPCA_15620, MLHPCA_12045, MLHPCA_04955, MLHPCA_08205, MLHPCA_05475, MLHPCA_05785, MLHPCA_17610, MLHPCA_05790, MLHPCA_16825, MLHPCA_16835, MLHPCA_17740, MLHPCA_03190, MLHPCA_06170, MLHPCA_07690, MLHPCA_14280, MLHPCA_15410, MLHPCA_18795, MLHPCA_15730, MLHPCA_05070, MLHPCA_07870, MLHPCA_10530, MLHPCA_10535, MLHPCA_19860